Pathway: Metabolic pathways - Bordetella pertussis Tohama I (part 1 of 7)
KEGG pathway bpe01100
Organism: Bordetella pertussis Tohama I (Prokaryotes > Bacteria > Betaproteobacteria > Bordetella)
Genes are placed on KEGG's reference pathway by orthology. The organism may not use every step.
Class: Pathway map

[Fatty acid biosynthesis, elongation (module M00083, complete in this genome)]
(1) Acetyl-[acyl-carrier protein] + Malonyl-[acyl-carrier protein] <=> Acetoacetyl-[acp]. Acetyl-[acyl-carrier protein] + Malonyl-[acyl-carrier protein] <=> Acetoacetyl-[acp] + CO2 + Acyl-carrier protein (R04355, EC 2.3.1.179). Catalysed by 3-oxoacyl-[acyl-carrier-protein] synthase II: fabF (BP2439).
(2) Acetoacetyl-[acp] <=> (3R)-3-Hydroxybutanoyl-[acyl-carrier protein]. (3R)-3-Hydroxybutanoyl-[acyl-carrier protein] + NADP+ <=> Acetoacetyl-[acp] + NADPH + H+ (R04533, EC 1.1.1.100). Catalysed by 3-oxoacyl-[acyl-carrier protein] reductase: BP0466, BP0772, BP0813, BP0859, fabG (BP1128), BP1668, fabG (BP1672), fabG (BP1785), fabG (BP2441), fabG (BP2554), BP2841, BP3010.
(3) (3R)-3-Hydroxybutanoyl-[acyl-carrier protein] <=> But-2-enoyl-[acyl-carrier protein]. (3R)-3-Hydroxybutanoyl-[acyl-carrier protein] <=> But-2-enoyl-[acyl-carrier protein] + H2O (R04428, EC 4.2.1.59). Catalysed by 3-hydroxyacyl-[acyl-carrier-protein] dehydratase: fabZ (BP1430).
(4) But-2-enoyl-[acyl-carrier protein] <=> Butyryl-[acp]. Butyryl-[acp] + NAD+ <=> But-2-enoyl-[acyl-carrier protein] + NADH + H+ (R04429, EC 1.3.1.9). Catalysed by enoyl-[acyl-carrier protein] reductase I: fabI (BP1002), fabI (BP3215). Alternatively: Butyryl-[acp] + NADP+ <=> But-2-enoyl-[acyl-carrier protein] + NADPH + H+ (R04430, EC 1.3.1.10). Catalysed by enoyl-[acyl-carrier protein] reductase I: fabI.
(5) Butyryl-[acp] + Malonyl-[acyl-carrier protein] <=> 3-Oxohexanoyl-[acp]. Butyryl-[acp] + Malonyl-[acyl-carrier protein] <=> 3-Oxohexanoyl-[acp] + CO2 + Acyl-carrier protein (R04952, EC 2.3.1.179). Catalysed by 3-oxoacyl-[acyl-carrier-protein] synthase II: fabF.
(6) 3-Oxohexanoyl-[acp] <=> (3R)-3-Hydroxyhexanoyl-[acyl-carrier protein]. (3R)-3-Hydroxyhexanoyl-[acyl-carrier protein] + NADP+ <=> 3-Oxohexanoyl-[acp] + NADPH + H+ (R04953, EC 1.1.1.100). Catalysed by 3-oxoacyl-[acyl-carrier protein] reductase: BP0466, BP0772, BP0813, BP0859, fabG, BP1668, BP2841, BP3010.
(7) (3R)-3-Hydroxyhexanoyl-[acyl-carrier protein] <=> trans-Hex-2-enoyl-[acp]. (3R)-3-Hydroxyhexanoyl-[acyl-carrier protein] <=> trans-Hex-2-enoyl-[acp] + H2O (R04954, EC 4.2.1.59). Catalysed by 3-hydroxyacyl-[acyl-carrier-protein] dehydratase: fabZ.
(8) trans-Hex-2-enoyl-[acp] <=> Hexanoyl-[acp]. Hexanoyl-[acp] + NAD+ <=> trans-Hex-2-enoyl-[acp] + NADH + H+ (R04955, EC 1.3.1.9). Catalysed by enoyl-[acyl-carrier protein] reductase I: fabI. Alternatively: Hexanoyl-[acp] + NADP+ <=> trans-Hex-2-enoyl-[acp] + NADPH + H+ (R04956, EC 1.3.1.10). Catalysed by enoyl-[acyl-carrier protein] reductase I: fabI.
(9) Hexanoyl-[acp] + Malonyl-[acyl-carrier protein] <=> 3-Oxooctanoyl-[acp]. Hexanoyl-[acp] + Malonyl-[acyl-carrier protein] <=> 3-Oxooctanoyl-[acp] + CO2 + Acyl-carrier protein (R04957, EC 2.3.1.179). Catalysed by 3-oxoacyl-[acyl-carrier-protein] synthase II: fabF.
(10) 3-Oxooctanoyl-[acp] <=> (3R)-3-Hydroxyoctanoyl-[acyl-carrier protein]. (3R)-3-Hydroxyoctanoyl-[acyl-carrier protein] + NADP+ <=> 3-Oxooctanoyl-[acp] + NADPH + H+ (R04536, EC 1.1.1.100). Catalysed by 3-oxoacyl-[acyl-carrier protein] reductase: BP0466, BP0772, BP0813, BP0859, fabG, BP1668, BP2841, BP3010.
(11) (3R)-3-Hydroxyoctanoyl-[acyl-carrier protein] <=> trans-Oct-2-enoyl-[acp]. (3R)-3-Hydroxyoctanoyl-[acyl-carrier protein] <=> trans-Oct-2-enoyl-[acp] + H2O (R04537, EC 4.2.1.59). Catalysed by 3-hydroxyacyl-[acyl-carrier-protein] dehydratase: fabZ.
(12) trans-Oct-2-enoyl-[acp] <=> Octanoyl-[acp]. Octanoyl-[acp] + NAD+ <=> trans-Oct-2-enoyl-[acp] + NADH + H+ (R04958, EC 1.3.1.9). Catalysed by enoyl-[acyl-carrier protein] reductase I: fabI. Alternatively: Octanoyl-[acp] + NADP+ <=> trans-Oct-2-enoyl-[acp] + NADPH + H+ (R04959, EC 1.3.1.10). Catalysed by enoyl-[acyl-carrier protein] reductase I: fabI.
(13) Octanoyl-[acp] + Malonyl-[acyl-carrier protein] <=> 3-Oxodecanoyl-[acp]. Octanoyl-[acp] + Malonyl-[acyl-carrier protein] <=> 3-Oxodecanoyl-[acp] + CO2 + Acyl-carrier protein (R04960, EC 2.3.1.179). Catalysed by 3-oxoacyl-[acyl-carrier-protein] synthase II: fabF.
(14) 3-Oxodecanoyl-[acp] <=> (3R)-3-Hydroxydecanoyl-[acyl-carrier protein]. (3R)-3-Hydroxydecanoyl-[acyl-carrier protein] + NADP+ <=> 3-Oxodecanoyl-[acp] + NADPH (R04534, EC 1.1.1.100). Catalysed by 3-oxoacyl-[acyl-carrier protein] reductase: BP0466, BP0772, BP0813, BP0859, fabG, BP1668, BP2841, BP3010.
(15) (3R)-3-Hydroxydecanoyl-[acyl-carrier protein] <=> trans-Dec-2-enoyl-[acp]. (3R)-3-Hydroxydecanoyl-[acyl-carrier protein] <=> trans-Dec-2-enoyl-[acp] + H2O (R04535, EC 4.2.1.59). Catalysed by 3-hydroxyacyl-[acyl-carrier-protein] dehydratase: fabZ.
(16) trans-Dec-2-enoyl-[acp] <=> Decanoyl-[acp]. Decanoyl-[acp] + NAD+ <=> trans-Dec-2-enoyl-[acp] + NADH + H+ (R04961, EC 1.3.1.9). Catalysed by enoyl-[acyl-carrier protein] reductase I: fabI. Alternatively: Decanoyl-[acp] + NADP+ <=> trans-Dec-2-enoyl-[acp] + NADPH + H+ (R04962, EC 1.3.1.10). Catalysed by enoyl-[acyl-carrier protein] reductase I: fabI.
(17) Decanoyl-[acp] + Malonyl-[acyl-carrier protein] <=> 3-Oxododecanoyl-[acp]. Decanoyl-[acp] + Malonyl-[acyl-carrier protein] <=> 3-Oxododecanoyl-[acp] + CO2 + Acyl-carrier protein (R04963, EC 2.3.1.179). Catalysed by 3-oxoacyl-[acyl-carrier-protein] synthase II: fabF.
(18) 3-Oxododecanoyl-[acp] <=> (3R)-3-Hydroxydodecanoyl-[acyl-carrier protein]. (3R)-3-Hydroxydodecanoyl-[acyl-carrier protein] + NADP+ <=> 3-Oxododecanoyl-[acp] + NADPH + H+ (R04964, EC 1.1.1.100). Catalysed by 3-oxoacyl-[acyl-carrier protein] reductase: BP0466, BP0772, BP0813, BP0859, fabG, BP1668, BP2841, BP3010.
(19) (3R)-3-Hydroxydodecanoyl-[acyl-carrier protein] <=> trans-Dodec-2-enoyl-[acp]. (3R)-3-Hydroxydodecanoyl-[acyl-carrier protein] <=> trans-Dodec-2-enoyl-[acp] + H2O (R04965, EC 4.2.1.59). Catalysed by 3-hydroxyacyl-[acyl-carrier-protein] dehydratase: fabZ.
(20) trans-Dodec-2-enoyl-[acp] <=> Dodecanoyl-[acyl-carrier protein]. Dodecanoyl-[acyl-carrier protein] + NAD+ <=> trans-Dodec-2-enoyl-[acp] + NADH + H+ (R04724, EC 1.3.1.9). Catalysed by enoyl-[acyl-carrier protein] reductase I: fabI. Alternatively: Dodecanoyl-[acyl-carrier protein] + NADP+ <=> trans-Dodec-2-enoyl-[acp] + NADPH + H+ (R04725, EC 1.3.1.10). Catalysed by enoyl-[acyl-carrier protein] reductase I: fabI.
(21) Dodecanoyl-[acyl-carrier protein] + Malonyl-[acyl-carrier protein] <=> 3-Oxotetradecanoyl-[acp]. Dodecanoyl-[acyl-carrier protein] + Malonyl-[acyl-carrier protein] <=> 3-Oxotetradecanoyl-[acp] + CO2 + Acyl-carrier protein (R04726, EC 2.3.1.179). Catalysed by 3-oxoacyl-[acyl-carrier-protein] synthase II: fabF.
(22) 3-Oxotetradecanoyl-[acp] <=> (3R)-3-Hydroxytetradecanoyl-[acyl-carrier protein]. (3R)-3-Hydroxytetradecanoyl-[acyl-carrier protein] + NADP+ <=> 3-Oxotetradecanoyl-[acp] + NADPH + H+ (R04566, EC 1.1.1.100). Catalysed by 3-oxoacyl-[acyl-carrier protein] reductase: BP0466, BP0772, BP0813, BP0859, fabG, BP1668, BP2841, BP3010.
(23) (3R)-3-Hydroxytetradecanoyl-[acyl-carrier protein] <=> trans-Tetradec-2-enoyl-[acp]. (3R)-3-Hydroxytetradecanoyl-[acyl-carrier protein] <=> trans-Tetradec-2-enoyl-[acp] + H2O (R04568, EC 4.2.1.59). Catalysed by 3-hydroxyacyl-[acyl-carrier-protein] dehydratase: fabZ.
(24) trans-Tetradec-2-enoyl-[acp] <=> Tetradecanoyl-[acp]. Tetradecanoyl-[acp] + NAD+ <=> trans-Tetradec-2-enoyl-[acp] + NADH + H+ (R04966, EC 1.3.1.9). Catalysed by enoyl-[acyl-carrier protein] reductase I: fabI. Alternatively: Tetradecanoyl-[acp] + NADP+ <=> trans-Tetradec-2-enoyl-[acp] + NADPH + H+ (R04967, EC 1.3.1.10). Catalysed by enoyl-[acyl-carrier protein] reductase I: fabI.
(25) Tetradecanoyl-[acp] + Malonyl-[acyl-carrier protein] <=> 3-Oxohexadecanoyl-[acp]. Tetradecanoyl-[acp] + Malonyl-[acyl-carrier protein] <=> 3-Oxohexadecanoyl-[acp] + CO2 + Acyl-carrier protein (R04968, EC 2.3.1.179). Catalysed by 3-oxoacyl-[acyl-carrier-protein] synthase II: fabF.
(26) 3-Oxohexadecanoyl-[acp] <=> (3R)-3-Hydroxypalmitoyl-[acyl-carrier protein]. (3R)-3-Hydroxypalmitoyl-[acyl-carrier protein] + NADP+ <=> 3-Oxohexadecanoyl-[acp] + NADPH + H+ (R04543, EC 1.1.1.100). Catalysed by 3-oxoacyl-[acyl-carrier protein] reductase: BP0466, BP0772, BP0813, BP0859, fabG, BP1668, BP2841, BP3010.
(27) (3R)-3-Hydroxypalmitoyl-[acyl-carrier protein] <=> trans-Hexadec-2-enoyl-[acp]. (3R)-3-Hydroxypalmitoyl-[acyl-carrier protein] <=> trans-Hexadec-2-enoyl-[acp] + H2O (R04544, EC 4.2.1.59). Catalysed by 3-hydroxyacyl-[acyl-carrier-protein] dehydratase: fabZ.
(28) trans-Hexadec-2-enoyl-[acp] <=> Hexadecanoyl-[acp]. Hexadecanoyl-[acp] + NAD+ <=> trans-Hexadec-2-enoyl-[acp] + NADH + H+ (R04969, EC 1.3.1.9). Catalysed by enoyl-[acyl-carrier protein] reductase I: fabI. Alternatively: Hexadecanoyl-[acp] + NADP+ <=> trans-Hexadec-2-enoyl-[acp] + NADPH + H+ (R04970, EC 1.3.1.10). Catalysed by enoyl-[acyl-carrier protein] reductase I: fabI.

[beta-Oxidation (module M00087, complete in this genome)]
(1) Palmitoyl-CoA <=> trans-Hexadec-2-enoyl-CoA. Palmitoyl-CoA + FAD <=> trans-Hexadec-2-enoyl-CoA + FADH2 (R01279, EC 1.3.8.7). Catalysed by acyl-CoA dehydrogenase: BP0310, BP0625.
(2) trans-Hexadec-2-enoyl-CoA <=> (S)-3-Hydroxyhexadecanoyl-CoA. (S)-3-Hydroxyhexadecanoyl-CoA <=> trans-Hexadec-2-enoyl-CoA + H2O (R04738, EC 4.2.1.17). Catalysed by enoyl-CoA hydratase: BP3277.
(3) (S)-3-Hydroxyhexadecanoyl-CoA <=> 3-Oxopalmitoyl-CoA. (S)-3-Hydroxyhexadecanoyl-CoA + NAD+ <=> 3-Oxopalmitoyl-CoA + NADH + H+ (R04737, EC 1.1.1.35). Catalysed by 3-hydroxyacyl-CoA dehydrogenase: BP0669.
(4) 3-Oxopalmitoyl-CoA <=> Tetradecanoyl-CoA + Acetyl-CoA. Tetradecanoyl-CoA + Acetyl-CoA <=> CoA + 3-Oxopalmitoyl-CoA (R03991, EC 2.3.1.16). Catalysed by acetyl-CoA acyltransferase: BP0668.
(5) Tetradecanoyl-CoA <=> trans-Tetradec-2-enoyl-CoA. Tetradecanoyl-CoA + FAD <=> trans-Tetradec-2-enoyl-CoA + FADH2 (R03990, EC 1.3.8.7). Catalysed by acyl-CoA dehydrogenase: BP0310, BP0625.
(6) trans-Tetradec-2-enoyl-CoA <=> (S)-3-Hydroxytetradecanoyl-CoA. (S)-3-Hydroxytetradecanoyl-CoA <=> trans-Tetradec-2-enoyl-CoA + H2O (R04740, EC 4.2.1.17). Catalysed by enoyl-CoA hydratase: BP3277.
(7) (S)-3-Hydroxytetradecanoyl-CoA <=> 3-Oxotetradecanoyl-CoA. (S)-3-Hydroxytetradecanoyl-CoA + NAD+ <=> 3-Oxotetradecanoyl-CoA + NADH (R04739, EC 1.1.1.35). Catalysed by 3-hydroxyacyl-CoA dehydrogenase: BP0669.
(8) 3-Oxotetradecanoyl-CoA <=> Lauroyl-CoA + Acetyl-CoA. Lauroyl-CoA + Acetyl-CoA <=> CoA + 3-Oxotetradecanoyl-CoA (R03858, EC 2.3.1.16). Catalysed by acetyl-CoA acyltransferase: BP0668.
(9) Lauroyl-CoA <=> 2-trans-Dodecenoyl-CoA. Lauroyl-CoA + FAD <=> 2-trans-Dodecenoyl-CoA + FADH2 (R03857, EC 1.3.8.7). Catalysed by acyl-CoA dehydrogenase: BP0310, BP0625.
(10) 2-trans-Dodecenoyl-CoA <=> (S)-3-Hydroxydodecanoyl-CoA. (S)-3-Hydroxydodecanoyl-CoA <=> 2-trans-Dodecenoyl-CoA + H2O (R04170, EC 4.2.1.17). Catalysed by enoyl-CoA hydratase: BP3277.
(11) (S)-3-Hydroxydodecanoyl-CoA <=> 3-Oxododecanoyl-CoA. (S)-3-Hydroxydodecanoyl-CoA + NAD+ <=> 3-Oxododecanoyl-CoA + NADH + H+ (R04741, EC 1.1.1.35). Catalysed by 3-hydroxyacyl-CoA dehydrogenase: BP0669.
(12) 3-Oxododecanoyl-CoA <=> Decanoyl-CoA + Acetyl-CoA. Decanoyl-CoA + Acetyl-CoA <=> CoA + 3-Oxododecanoyl-CoA (R04742, EC 2.3.1.16). Catalysed by acetyl-CoA acyltransferase: BP0668.
(13) Decanoyl-CoA <=> trans-Dec-2-enoyl-CoA. Decanoyl-CoA + FAD <=> trans-Dec-2-enoyl-CoA + FADH2 (R04754, EC 1.3.8.7). Catalysed by acyl-CoA dehydrogenase: BP0310, BP0625.
(14) trans-Dec-2-enoyl-CoA <=> (S)-Hydroxydecanoyl-CoA. (S)-Hydroxydecanoyl-CoA <=> trans-Dec-2-enoyl-CoA + H2O (R04744, EC 4.2.1.17). Catalysed by enoyl-CoA hydratase: BP3277.
(15) (S)-Hydroxydecanoyl-CoA <=> 3-Oxodecanoyl-CoA. (S)-Hydroxydecanoyl-CoA + NAD+ <=> 3-Oxodecanoyl-CoA + NADH + H+ (R04743, EC 1.1.1.35). Catalysed by 3-hydroxyacyl-CoA dehydrogenase: BP0669.
(16) 3-Oxodecanoyl-CoA <=> Octanoyl-CoA + Acetyl-CoA. Octanoyl-CoA + Acetyl-CoA <=> CoA + 3-Oxodecanoyl-CoA (R03778, EC 2.3.1.16). Catalysed by acetyl-CoA acyltransferase: BP0668.
(17) Octanoyl-CoA <=> trans-Oct-2-enoyl-CoA. Octanoyl-CoA + FAD <=> trans-Oct-2-enoyl-CoA + FADH2 (R03777, EC 1.3.8.7). Catalysed by acyl-CoA dehydrogenase: BP0310, BP0625.
(18) trans-Oct-2-enoyl-CoA <=> (S)-3-Hydroxyoctanoyl-CoA. (S)-3-Hydroxyoctanoyl-CoA <=> trans-Oct-2-enoyl-CoA + H2O (R04746, EC 4.2.1.17). Catalysed by enoyl-CoA hydratase: BP3277.
(19) (S)-3-Hydroxyoctanoyl-CoA <=> 3-Oxooctanoyl-CoA. (S)-3-Hydroxyoctanoyl-CoA + NAD+ <=> 3-Oxooctanoyl-CoA + NADH + H+ (R04745, EC 1.1.1.35). Catalysed by 3-hydroxyacyl-CoA dehydrogenase: BP0669.
(20) 3-Oxooctanoyl-CoA <=> Hexanoyl-CoA + Acetyl-CoA. Hexanoyl-CoA + Acetyl-CoA <=> CoA + 3-Oxooctanoyl-CoA (R04747, EC 2.3.1.16). Catalysed by acetyl-CoA acyltransferase: BP0668.
(21) Hexanoyl-CoA <=> trans-Hex-2-enoyl-CoA. Hexanoyl-CoA + FAD <=> trans-Hex-2-enoyl-CoA + FADH2 (R04751, EC 1.3.8.7). Catalysed by acyl-CoA dehydrogenase: BP0310, BP0625.
(22) trans-Hex-2-enoyl-CoA <=> (S)-Hydroxyhexanoyl-CoA. (S)-Hydroxyhexanoyl-CoA <=> trans-Hex-2-enoyl-CoA + H2O (R04749, EC 4.2.1.17). Catalysed by enoyl-CoA hydratase: BP3277.
(23) (S)-Hydroxyhexanoyl-CoA <=> 3-Oxohexanoyl-CoA. (S)-Hydroxyhexanoyl-CoA + NAD+ <=> 3-Oxohexanoyl-CoA + NADH + H+ (R04748, EC 1.1.1.35). Catalysed by 3-hydroxyacyl-CoA dehydrogenase: BP0669.
(24) 3-Oxohexanoyl-CoA <=> Butanoyl-CoA + Acetyl-CoA. Acetyl-CoA + Butanoyl-CoA <=> CoA + 3-Oxohexanoyl-CoA (R01177, EC 2.3.1.16, 2.3.1.9). Catalysed by acetyl-CoA C-acetyltransferase: BP0332, BP0422, BP0447, BP0668, BP2059, BP2099.
(25) Butanoyl-CoA <=> Crotonoyl-CoA. Butanoyl-CoA + FAD <=> FADH2 + Crotonoyl-CoA (R01175, EC 1.3.8.7). Catalysed by acyl-CoA dehydrogenase: BP0310, BP0625.
(26) Crotonoyl-CoA <=> (S)-3-Hydroxybutanoyl-CoA. (S)-3-Hydroxybutanoyl-CoA <=> Crotonoyl-CoA + H2O (R03026, EC 4.2.1.150, 4.2.1.17). Catalysed by enoyl-CoA hydratase: BP3277; short-chain-enoyl-CoA hydratase: BP3706.
(27) (S)-3-Hydroxybutanoyl-CoA <=> Acetoacetyl-CoA. (S)-3-Hydroxybutanoyl-CoA + NAD+ <=> Acetoacetyl-CoA + NADH + H+ (R01975, EC 1.1.1.35). Catalysed by 3-hydroxyacyl-CoA dehydrogenase: BP0669.
(28) Acetoacetyl-CoA <=> Acetyl-CoA. 2 Acetyl-CoA <=> CoA + Acetoacetyl-CoA (R00238, EC 2.3.1.16, 2.3.1.9). Catalysed by acetyl-CoA C-acetyltransferase: BP0332, BP0422, BP0447, BP0668, BP2059, BP2099.

[Citrate cycle (TCA cycle, Krebs cycle) (module M00009, complete in this genome)]
(1) Acetyl-CoA + Oxaloacetate <=> Citrate. Citrate + CoA <=> Acetyl-CoA + H2O + Oxaloacetate (R00351, EC 2.3.3.1, 2.3.3.5). Catalysed by citrate synthase: BP1352, gltA (BP2358); 2-methylcitrate synthase: prpC (BP2368).
(2) Citrate <=> Isocitrate. Citrate <=> cis-Aconitate + H2O (R01325, EC 4.2.1.3). Catalysed by aconitate hydratase: acnA (BP2014); aconitate hydratase 2 / 2-methylisocitrate dehydratase: acnB (BP2021). Then: Isocitrate <=> cis-Aconitate + H2O (R01900, EC 4.2.1.3). Catalysed by aconitate hydratase: acnA; aconitate hydratase 2 / 2-methylisocitrate dehydratase: acnB. Alternatively: Citrate <=> Isocitrate (R01324, EC 4.2.1.3). Catalysed by aconitate hydratase: acnA; aconitate hydratase 2 / 2-methylisocitrate dehydratase: acnB.
(3) Isocitrate <=> 2-Oxoglutarate. Isocitrate + NADP+ <=> Oxalosuccinate + NADPH + H+ (R01899, EC 1.1.1.42). Catalysed by isocitrate dehydrogenase: icd (BP2488). Then: Oxalosuccinate <=> 2-Oxoglutarate + CO2 (R00268, EC 1.1.1.42). Catalysed by isocitrate dehydrogenase: icd. Alternatively: Isocitrate + NADP+ <=> 2-Oxoglutarate + CO2 + NADPH + H+ (R00267, EC 1.1.1.42). Catalysed by isocitrate dehydrogenase: icd.
(4) 2-Oxoglutarate + Enzyme N6-(lipoyl)lysine => [Dihydrolipoyllysine-residue succinyltransferase] S-succinyldihydrolipoyllysine. 2-Oxoglutarate + Thiamin diphosphate <=> 3-Carboxy-1-hydroxypropyl-ThPP + CO2 (R00621, EC 1.2.4.2). Catalysed by 2-oxoglutarate dehydrogenase E1 component: odhA (BP1124). Then: 3-Carboxy-1-hydroxypropyl-ThPP + Enzyme N6-(lipoyl)lysine <=> [Dihydrolipoyllysine-residue succinyltransferase] S-succinyldihydrolipoyllysine + Thiamin diphosphate (R03316, EC 1.2.4.2). Catalysed by 2-oxoglutarate dehydrogenase E1 component: odhA. Alternatively: 2-Oxoglutarate + Enzyme N6-(lipoyl)lysine <=> [Dihydrolipoyllysine-residue succinyltransferase] S-succinyldihydrolipoyllysine + CO2 (R01700, EC 1.2.4.2). Catalysed by 2-oxoglutarate dehydrogenase E1 component: odhA.
(5) [Dihydrolipoyllysine-residue succinyltransferase] S-succinyldihydrolipoyllysine => Succinyl-CoA + Enzyme N6-(dihydrolipoyl)lysine. Succinyl-CoA + Enzyme N6-(dihydrolipoyl)lysine <=> CoA + [Dihydrolipoyllysine-residue succinyltransferase] S-succinyldihydrolipoyllysine (R02570, EC 2.3.1.61). Catalysed by 2-oxoglutarate dehydrogenase E2 component (dihydrolipoamide succinyltransferase): odhB (BP1125).
(6) Enzyme N6-(dihydrolipoyl)lysine <=> Enzyme N6-(lipoyl)lysine. Enzyme N6-(dihydrolipoyl)lysine + NAD+ <=> Enzyme N6-(lipoyl)lysine + NADH + H+ (R07618, EC 1.8.1.4). Catalysed by dihydrolipoyl dehydrogenase: lpdA (BP0618), lpdA (BP0995), odhL (BP1126), BP1729.
(7) Succinyl-CoA <=> Succinate. ATP + Succinate + CoA <=> ADP + Orthophosphate + Succinyl-CoA (R00405, EC 6.2.1.5). Catalysed by succinyl-CoA synthetase alpha subunit: sucD (BP2540); succinyl-CoA synthetase beta subunit: sucC (BP2541). Alternatively: Succinyl-CoA + Acetate <=> Acetyl-CoA + Succinate (R10343, EC 2.8.3.18). Catalysed by succinyl-CoA:acetate CoA-transferase: BP2031.
(8) Succinate <=> Fumarate. Quinone + Succinate <=> Hydroquinone + Fumarate (R02164, EC 1.3.5.1). Catalysed by succinate dehydrogenase flavoprotein subunit: sdhA (BP2361); succinate dehydrogenase iron-sulfur subunit: sdhB (BP2360); succinate dehydrogenase cytochrome b subunit: sdhC (BP2363); succinate dehydrogenase membrane anchor subunit: sdhD (BP2362).
(9) Fumarate <=> (S)-Malate. (S)-Malate <=> Fumarate + H2O (R01082, EC 4.2.1.2). Catalysed by fumarate hydratase, class II: fumC (BP0248).
(10) (S)-Malate <=> Oxaloacetate. (S)-Malate + NAD+ <=> Oxaloacetate + NADH + H+ (R00342, EC 1.1.1.37). Catalysed by malate dehydrogenase: mdH (BP2365).

[Valine/isoleucine biosynthesis, pyruvate => valine / 2-oxobutanoate => isoleucine (module M00019, complete in this genome)]
(1) Pyruvate <=> (S)-2-Acetolactate. (S)-2-Acetolactate + CO2 <=> 2 Pyruvate (R00226, EC 2.2.1.6). Catalysed by acetolactate synthase I/II/III large subunit: BP0467, BP0773, ilvB (BP0784), ilvI (BP0789), BP0860, BP1535, ilvG (BP1538), ilvG (BP1860), BP3453; acetolactate synthase I/III small subunit: ilvH (BP0790).
(2) (S)-2-Acetolactate <=> 3-Hydroxy-3-methyl-2-oxobutanoic acid (R05071, EC 1.1.1.86). Catalysed by ketol-acid reductoisomerase: ilvC (BP0791).
(3) 3-Hydroxy-3-methyl-2-oxobutanoic acid => (R)-2,3-Dihydroxy-3-methylbutanoate. (R)-2,3-Dihydroxy-3-methylbutanoate + NADP+ <=> 3-Hydroxy-3-methyl-2-oxobutanoic acid + NADPH + H+ (R04440, EC 1.1.1.86). Catalysed by ketol-acid reductoisomerase: ilvC.
Alternative to steps 2-3: (S)-2-Acetolactate => (R)-2,3-Dihydroxy-3-methylbutanoate. (R)-2,3-Dihydroxy-3-methylbutanoate + NADP+ <=> (S)-2-Acetolactate + NADPH + H+ (R04439, EC 1.1.1.86). Catalysed by ketol-acid reductoisomerase: ilvC.
(4) (R)-2,3-Dihydroxy-3-methylbutanoate <=> 3-Methyl-2-oxobutanoic acid. (R)-2,3-Dihydroxy-3-methylbutanoate <=> 3-Methyl-2-oxobutanoic acid + H2O (R04441, EC 4.2.1.9). Catalysed by dihydroxy-acid dehydratase: ilvD (BP0289), ilvD (BP3043).
(5) 3-Methyl-2-oxobutanoic acid <=> L-Valine. L-Valine + 2-Oxoglutarate <=> 3-Methyl-2-oxobutanoic acid + L-Glutamate (R01214, EC 2.6.1.42). Catalysed by branched-chain amino acid aminotransferase: ilvE (BP3398), BP3571.
(6) New starting compound: 2-Oxobutanoate <=> (S)-2-Aceto-2-hydroxybutanoate. Pyruvate + 2-Oxobutanoate <=> (S)-2-Aceto-2-hydroxybutanoate + CO2 (R08648, EC 2.2.1.6). Catalysed by acetolactate synthase I/II/III large subunit: BP0467, BP0773, ilvB, ilvI, BP0860, BP1535, ilvG, BP3453; acetolactate synthase I/III small subunit: ilvH.
(7) (S)-2-Aceto-2-hydroxybutanoate <=> (R)-3-Hydroxy-3-methyl-2-oxopentanoate (R05069, EC 1.1.1.86). Catalysed by ketol-acid reductoisomerase: ilvC.
(8) (R)-3-Hydroxy-3-methyl-2-oxopentanoate => (R)-2,3-Dihydroxy-3-methylpentanoate. (R)-2,3-Dihydroxy-3-methylpentanoate + NADP+ <=> (R)-3-Hydroxy-3-methyl-2-oxopentanoate + NADPH + H+ (R05068, EC 1.1.1.86). Catalysed by ketol-acid reductoisomerase: ilvC.
(9) (R)-2,3-Dihydroxy-3-methylpentanoate <=> (S)-3-Methyl-2-oxopentanoic acid. (R)-2,3-Dihydroxy-3-methylpentanoate <=> (S)-3-Methyl-2-oxopentanoic acid + H2O (R05070, EC 4.2.1.9). Catalysed by dihydroxy-acid dehydratase: ilvD.
(10) (S)-3-Methyl-2-oxopentanoic acid <=> L-Isoleucine. L-Isoleucine + 2-Oxoglutarate <=> (S)-3-Methyl-2-oxopentanoic acid + L-Glutamate (R02199, EC 2.6.1.42). Catalysed by branched-chain amino acid aminotransferase: ilvE, BP3571.

[De novo purine biosynthesis, PRPP + glutamine => IMP (module M00048, complete in this genome)]
(1) 5-Phospho-alpha-D-ribose 1-diphosphate + L-Glutamine <=> 5-Phosphoribosylamine. 5-Phosphoribosylamine + Diphosphate + L-Glutamate <=> L-Glutamine + 5-Phospho-alpha-D-ribose 1-diphosphate + H2O (R01072, EC 2.4.2.14). Catalysed by amidophosphoribosyltransferase: purF (BP1415).
(2) 5-Phosphoribosylamine <=> 5'-Phosphoribosylglycinamide. ATP + 5-Phosphoribosylamine + Glycine <=> ADP + Orthophosphate + 5'-Phosphoribosylglycinamide (R04144, EC 6.3.4.13). Catalysed by phosphoribosylamine---glycine ligase: purD (BP2309).
(3) 5'-Phosphoribosylglycinamide <=> 5'-Phosphoribosyl-N-formylglycinamide. Formate + ATP + 5'-Phosphoribosylglycinamide <=> ADP + Orthophosphate + 5'-Phosphoribosyl-N-formylglycinamide (R06974, EC 6.3.1.21). Catalysed by phosphoribosylglycinamide formyltransferase 2: purT (BP0702).
(4) 5'-Phosphoribosyl-N-formylglycinamide <=> 2-(Formamido)-N1-(5'-phosphoribosyl)acetamidine. ATP + 5'-Phosphoribosyl-N-formylglycinamide + L-Glutamine + H2O <=> ADP + Orthophosphate + 2-(Formamido)-N1-(5'-phosphoribosyl)acetamidine + L-Glutamate (R04463, EC 6.3.5.3). Catalysed by phosphoribosylformylglycinamidine synthase: purL (BP2668).
(5) 2-(Formamido)-N1-(5'-phosphoribosyl)acetamidine <=> Aminoimidazole ribotide. ATP + 2-(Formamido)-N1-(5'-phosphoribosyl)acetamidine <=> ADP + Orthophosphate + Aminoimidazole ribotide (R04208, EC 6.3.3.1). Catalysed by phosphoribosylformylglycinamidine cyclo-ligase: purM (BP0242).
(6) Aminoimidazole ribotide <=> 5-Carboxyamino-1-(5-phospho-D-ribosyl)imidazole. ATP + Aminoimidazole ribotide + HCO3- <=> ADP + Orthophosphate + 5-Carboxyamino-1-(5-phospho-D-ribosyl)imidazole (R07404, EC 6.3.4.18). Catalysed by 5-(carboxyamino)imidazole ribonucleotide synthase: purK (BP1527).
(7) 5-Carboxyamino-1-(5-phospho-D-ribosyl)imidazole <=> 1-(5-Phospho-D-ribosyl)-5-amino-4-imidazolecarboxylate (R07405, EC 5.4.99.18). Catalysed by 5-(carboxyamino)imidazole ribonucleotide mutase: purE (BP1526).
(8) 1-(5-Phospho-D-ribosyl)-5-amino-4-imidazolecarboxylate <=> 1-(5'-Phosphoribosyl)-5-amino-4-(N-succinocarboxamide)-imidazole. ATP + 1-(5-Phospho-D-ribosyl)-5-amino-4-imidazolecarboxylate + L-Aspartate <=> ADP + Orthophosphate + 1-(5'-Phosphoribosyl)-5-amino-4-(N-succinocarboxamide)-imidazole (R04591, EC 6.3.2.6). Catalysed by phosphoribosylaminoimidazole-succinocarboxamide synthase: purC (BP1521).
(9) 1-(5'-Phosphoribosyl)-5-amino-4-(N-succinocarboxamide)-imidazole <=> 1-(5'-Phosphoribosyl)-5-amino-4-imidazolecarboxamide. 1-(5'-Phosphoribosyl)-5-amino-4-(N-succinocarboxamide)-imidazole <=> Fumarate + 1-(5'-Phosphoribosyl)-5-amino-4-imidazolecarboxamide (R04559, EC 4.3.2.2). Catalysed by adenylosuccinate lyase: purB (BP2890).
(10) 1-(5'-Phosphoribosyl)-5-amino-4-imidazolecarboxamide <=> 1-(5'-Phosphoribosyl)-5-formamido-4-imidazolecarboxamide. 10-Formyltetrahydrofolate + 1-(5'-Phosphoribosyl)-5-amino-4-imidazolecarboxamide <=> Tetrahydrofolate + 1-(5'-Phosphoribosyl)-5-formamido-4-imidazolecarboxamide (R04560, EC 2.1.2.3). Catalysed by phosphoribosylaminoimidazolecarboxamide formyltransferase / IMP cyclohydrolase: purH (BP3416).
(11) 1-(5'-Phosphoribosyl)-5-formamido-4-imidazolecarboxamide <=> IMP. IMP + H2O <=> 1-(5'-Phosphoribosyl)-5-formamido-4-imidazolecarboxamide (R01127, EC 3.5.4.10). Catalysed by phosphoribosylaminoimidazolecarboxamide formyltransferase / IMP cyclohydrolase: purH.

[Lysine biosynthesis, succinyl-DAP pathway, aspartate => lysine (module M00016, complete in this genome)]
(1) L-Aspartate <=> 4-Phospho-L-aspartate. ATP + L-Aspartate <=> ADP + 4-Phospho-L-aspartate (R00480, EC 2.7.2.4). Catalysed by aspartate kinase: ask (BP1913).
(2) 4-Phospho-L-aspartate <=> L-Aspartate 4-semialdehyde. L-Aspartate 4-semialdehyde + Orthophosphate + NADP+ <=> 4-Phospho-L-aspartate + NADPH + H+ (R02291, EC 1.2.1.11). Catalysed by aspartate-semialdehyde dehydrogenase: asd (BP1484).
(3) L-Aspartate 4-semialdehyde <=> (2S,4S)-4-Hydroxy-2,3,4,5-tetrahydrodipicolinate. L-Aspartate 4-semialdehyde + Pyruvate <=> (2S,4S)-4-Hydroxy-2,3,4,5-tetrahydrodipicolinate + H2O (R10147, EC 4.3.3.7). Catalysed by 4-hydroxy-tetrahydrodipicolinate synthase: BP0644, dapA (BP1570), BP2654, BP3687.
(4) (2S,4S)-4-Hydroxy-2,3,4,5-tetrahydrodipicolinate <=> 2,3,4,5-Tetrahydrodipicolinate. 2,3,4,5-Tetrahydrodipicolinate + NAD+ + H2O <=> (2S,4S)-4-Hydroxy-2,3,4,5-tetrahydrodipicolinate + NADH + H+ (R04198, EC 1.17.1.8). Catalysed by 4-hydroxy-tetrahydrodipicolinate reductase: dapB (BP2509). Alternatively: 2,3,4,5-Tetrahydrodipicolinate + NADP+ + H2O <=> (2S,4S)-4-Hydroxy-2,3,4,5-tetrahydrodipicolinate + NADPH + H+ (R04199, EC 1.17.1.8). Catalysed by 4-hydroxy-tetrahydrodipicolinate reductase: dapB.
(5) 2,3,4,5-Tetrahydrodipicolinate <=> N-Succinyl-2-L-amino-6-oxoheptanedioate. Succinyl-CoA + 2,3,4,5-Tetrahydrodipicolinate + H2O <=> CoA + N-Succinyl-2-L-amino-6-oxoheptanedioate (R04365, EC 2.3.1.117). Catalysed by 2,3,4,5-tetrahydropyridine-2,6-dicarboxylate N-succinyltransferase: dapD (BP1764).
(6) N-Succinyl-2-L-amino-6-oxoheptanedioate <=> N-Succinyl-LL-2,6-diaminoheptanedioate. N-Succinyl-LL-2,6-diaminoheptanedioate + 2-Oxoglutarate <=> N-Succinyl-2-L-amino-6-oxoheptanedioate + L-Glutamate (R04475, EC 2.6.1.17). Catalysed by acetylornithine/N-succinyldiaminopimelate aminotransferase: argM (BP0451), argD (BP3539).
(7) N-Succinyl-LL-2,6-diaminoheptanedioate <=> LL-2,6-Diaminoheptanedioate. N-Succinyl-LL-2,6-diaminoheptanedioate + H2O <=> Succinate + LL-2,6-Diaminoheptanedioate (R02734, EC 3.5.1.18). Catalysed by succinyl-diaminopimelate desuccinylase: dapE (BP1763).
(8) LL-2,6-Diaminoheptanedioate <=> meso-2,6-Diaminoheptanedioate (R02735, EC 5.1.1.7). Catalysed by diaminopimelate epimerase: dapF (BP3074).
(9) meso-2,6-Diaminoheptanedioate <=> L-Lysine. meso-2,6-Diaminoheptanedioate <=> L-Lysine + CO2 (R00451, EC 4.1.1.20). Catalysed by diaminopimelate decarboxylase: lysA (BP3653).

[Heme biosynthesis, plants and bacteria, glutamate => heme (module M00121, complete in this genome)]
(1) L-Glutamate <=> L-Glutamyl-tRNA(Glu). tRNA(Glu) + L-Glutamate + ATP <=> L-Glutamyl-tRNA(Glu) + Diphosphate + AMP (R05578, EC 6.1.1.17). Catalysed by glutamyl-tRNA synthetase: gltX (BP2978).
(2) L-Glutamyl-tRNA(Glu) <=> (S)-4-Amino-5-oxopentanoate. L-Glutamyl-tRNA(Glu) + NADPH + H+ <=> (S)-4-Amino-5-oxopentanoate + tRNA(Glu) + NADP+ (R04109, EC 1.2.1.70). Catalysed by glutamyl-tRNA reductase: hemA (BP0677).
(3) (S)-4-Amino-5-oxopentanoate <=> 5-Aminolevulinate. 5-Aminolevulinate <=> (S)-4-Amino-5-oxopentanoate (R02272, EC 5.4.3.8). Catalysed by glutamate-1-semialdehyde 2,1-aminomutase: hemL (BP0315).
(4) 5-Aminolevulinate <=> Porphobilinogen. 2 5-Aminolevulinate <=> Porphobilinogen + 2 H2O (R00036, EC 4.2.1.24). Catalysed by porphobilinogen synthase: hemB (BP3648).
(5) Porphobilinogen <=> Hydroxymethylbilane. 4 Porphobilinogen + H2O <=> Hydroxymethylbilane + 4 Ammonia (R00084, EC 2.5.1.61). Catalysed by hydroxymethylbilane synthase: HemC (BP2537).
(6) Hydroxymethylbilane <=> Uroporphyrinogen III. Hydroxymethylbilane <=> Uroporphyrinogen III + H2O (R03165, EC 4.2.1.75). Catalysed by uroporphyrinogen-III synthase: BP2536.
(7) Uroporphyrinogen III <=> Coproporphyrinogen III. Uroporphyrinogen III <=> Coproporphyrinogen III + 4 CO2 (R03197, EC 4.1.1.37). Catalysed by uroporphyrinogen decarboxylase: hemE (BP3291).
(8) Coproporphyrinogen III <=> Protoporphyrinogen IX. Coproporphyrinogen III + Oxygen <=> Protoporphyrinogen IX + 2 CO2 + 2 H2O (R03220, EC 1.3.3.3). Catalysed by coproporphyrinogen III oxidase: hemF (BP2310).
(9) Protoporphyrinogen IX <=> Protoporphyrin. Protoporphyrinogen IX + 3 Acceptor <=> Protoporphyrin + 3 Reduced acceptor (R12605, EC 1.3.99.-). Catalysed by protoporphyrinogen IX oxidase: BP2372, BP3826.
(10) Protoporphyrin <=> Heme. Protoporphyrin + Fe2+ <=> Heme + 2 H+ (R00310, EC 4.98.1.1). Catalysed by protoporphyrin/coproporphyrin ferrochelatase: hemH (BP2503).

[Pimeloyl-ACP biosynthesis, BioC-BioH pathway, malonyl-ACP => pimeloyl-ACP (module M00572, complete in this genome)]
(1) Malonyl-[acyl-carrier protein] <=> Malonyl-[acp] methyl ester. S-Adenosyl-L-methionine + Malonyl-[acyl-carrier protein] <=> S-Adenosyl-L-homocysteine + Malonyl-[acp] methyl ester (R09543, EC 2.1.1.197). Catalysed by malonyl-CoA O-methyltransferase: BP0599.
(2) Malonyl-[acp] methyl ester <=> 3-Ketoglutaryl-[acp] methyl ester. Malonyl-[acp] methyl ester + Malonyl-[acyl-carrier protein] <=> 3-Ketoglutaryl-[acp] methyl ester + CO2 + Acyl-carrier protein (R10115, EC 2.3.1.179). Catalysed by 3-oxoacyl-[acyl-carrier-protein] synthase II: fabF.
(3) 3-Ketoglutaryl-[acp] methyl ester <=> 3-Hydroxyglutaryl-[acp] methyl ester. 3-Ketoglutaryl-[acp] methyl ester + NADPH + H+ <=> 3-Hydroxyglutaryl-[acp] methyl ester + NADP+ (R10116, EC 1.1.1.100). Catalysed by 3-oxoacyl-[acyl-carrier protein] reductase: BP0466, BP0772, BP0813, BP0859, fabG, BP1668, BP2841, BP3010.
(4) 3-Hydroxyglutaryl-[acp] methyl ester <=> Enoylglutaryl-[acp] methyl ester. 3-Hydroxyglutaryl-[acp] methyl ester <=> Enoylglutaryl-[acp] methyl ester + H2O (R10117, EC 4.2.1.59). Catalysed by 3-hydroxyacyl-[acyl-carrier-protein] dehydratase: fabZ.
(5) Enoylglutaryl-[acp] methyl ester <=> Glutaryl-[acp] methyl ester. Enoylglutaryl-[acp] methyl ester + NADPH + H+ <=> Glutaryl-[acp] methyl ester + NADP+ (R10118, EC 1.3.1.10). Catalysed by enoyl-[acyl-carrier protein] reductase I: fabI.
